One subsystem of AGORA2 Enterococcus faecalis ERV65, a genome-scale metabolic model of Enterococcus faecalis ERV65, version 2.01: 4 reactions and 8 genes.

reaction | equation | compartment | EC | gene rule | PMID
Retinol Dehydrogenase (All-Trans) | NAD+ + All-trans-Retinol ⇌ H+ + NADH + All-trans-Retinal | cytosol | 1.1.1.1, 1.1.1.105 | HMPREF1337_RS10855 or WP_002382342.1 or HMPREF1337_RS18330 or WP_002359028.1 or HMPREF1337_RS15395 | -
Retinol Isomerase (11-Cis) | All-trans-Retinol ⇌ 11-cis-retinol | cytosol | 5.2.1.7 | WP_002357096.1 | -
Long-Chain-Alcohol O-Fatty-Acyltransferase | Palmitoyl-CoA (n-C16:0CoA) + 11-cis-retinol ⇌ 11-Cis-Retinyl-Palmitate + CoA | cytosol | 2.3.1.75, 2.3.1.76, 2.3.1.135 | HMPREF1337_RS15640 or WP_002355836.1 | -
Acyl-CoA:retinol O-acyltransferase | Acyl coenzyme A + All-trans-Retinol ⇌ Retinyl Ester + CoA + H+ | cytosol | - | WP_002355836.1 or HMPREF1337_RS15640 | -

Genes: HMPREF1337_RS15640, WP_002355836.1, HMPREF1337_RS10855, WP_002382342.1, HMPREF1337_RS18330, WP_002359028.1, HMPREF1337_RS15395, WP_002357096.1

Subsystem: Vitamin A metabolism